Path2Models BMID000000140529: Naphthalene degradation
Organism: Nitrosomonas sp. AL212
2 reactions and 1 gene.
The model assigns no subsystems; reactions are grouped by the KEGG pathway of their KEGG reaction, so a group may be only a fragment of its pathway. Arrows are two-way because the pipeline did not curate directions.

1. 1-hydroxymethylnaphthalene:NAD+ oxidoreductase, EC 1.1.1.1
   H(+) + NADH(2-) + 1-naphthaldehyde ⇌ (1-naphthyl)methanol + NAD(+)  (intracellular)
   Genes: NAL212_0568

2. (2-naphthyl)methanol:NAD+ oxidoreductase, EC 1.1.1.1, 1.1.1.90
   H(+) + NADH(2-) + 2-naphthaldehyde ⇌ (2-naphthyl)methanol + NAD(+)  (intracellular)
   Genes: NAL212_0568